Enterobacter-Hormaechei (paromita98/RECONSTRUCTION-OF-GENOME-SCALE-METABOLIC-MODEL): thiamine salvage IV (yeast)
Organism: Enterobacter hormaechei
5 reactions and 3 genes.

- ATP + Toxopyrimidine → H+ + ADP + 4-Amino-5-phosphomethyl-2-methylpyrimidine in the cytosol. ATP:4-amino-5-hydroxymethyl-2-methylpyrimidine 5-phosphotransferase (EC 2.7.1.49), encoded by NZ_CP035385_1_3140802_3140005. KEGG R03471; MetaNetX MNXR100664.
- H+ + ATP + 4-Amino-5-phosphomethyl-2-methylpyrimidine ⇌ ADP + 4-Amino-2-methyl-5-diphosphomethylpyrimidine in the cytosol. ATP:4-amino-2-methyl-5-phosphomethylpyrimidine phosphotransferase (EC 2.7.4.7), encoded by NZ_CP035385_1_3140802_3140005. KEGG R04509; MetaNetX MNXR103045.
- 4-Methyl-5--2-phosphoethyl-thiazole + 4-Amino-2-methyl-5-diphosphomethylpyrimidine → PPi + Thiamine phosphate in the cytosol. 2-methyl-4-amino-5-hydroxymethylpyrimidine-diphosphate:4-methyl-5-(2-phosphoethyl)-thiazole 2-methyl-4-aminopyridine-5-methenyltransferase (EC 2.5.1.3), encoded by NZ_CP035385_1_264499_263867. KEGG R03223; MetaNetX MNXR104908.
- H+ + 4-Amino-2-methyl-5-diphosphomethylpyrimidine + 2-(2-Carboxy-4-methylthiazol-5-yl)ethyl phosphate → PPi + CO2 + Thiamine phosphate in the cytosol. thiamine-phosphate diphosphorylase (EC 2.5.1.3), encoded by NZ_CP035385_1_264499_263867.
- ATP + 4-Methyl-5--2-hydroxyethyl-thiazole → H+ + ADP + 4-Methyl-5--2-phosphoethyl-thiazole in the cytosol. ATP:4-methyl-5-(2-hydroxyethyl)-thiazole 2-phosphotransferase (EC 2.7.1.50), encoded by NZ_CP035385_1_3141539_3140805. KEGG R04448; MetaNetX MNXR100611.